1196181.4 (emmamglass/PATHGENN): Chlorocyclohexane and chlorobenzene degradation
Organism: Listeria monocytogenes serotype 1/2a str. 04-5457
9 reactions and 6 genes.
The model file names no subsystems; reactions are grouped by the subsystem or pathway that their identifiers have in BiGG, VMH, KEGG or MetaCyc, so a group may be only a fragment of its pathway.
The model names genes by KEGG entries, such as pnp:IJ22_06970. These are probably homologs, not this organism's own genes.

reaction | equation | compartment | EC | gene rule | PMID
3-chlorocatechol:oxygen 1,2-oxidoreductase (decyclizing) | 3-Chlorocatechol + O2 => 3-Chloro-2-hydroxymuconic semialdehyde + H+ | cytosol | 1.13.11.39 | pnp:IJ22_06970 | -
4-carboxymethylenebut-2-en-4-olide lactonohydrolase | trans-4-Carboxymethylenebut-2-en-4-olide + H2O <=> Maleylacetate + H+ | cytosol | 3.1.1.45 | llu:AKJ09_01258 or chiz:HQ393_15120 | -
4-Carboxymethylenebut-2-en-4-olide lactonohydrolase | 4-Carboxymethylenebut-2-en-4-olide + H2O <=> H+ + Maleylacetate | cytosol | 3.1.1.45 | llu:AKJ09_01258 or chiz:HQ393_15120 | -
4-carboxymethylenebut-2-en-4-olide lactonohydrolase | 2,5-Dichloro-carboxymethylenebut-2-en-4-olide + H2O => 2,5-Dichloro-4-oxohex-2-enedioate + H+ | cytosol | 3.1.1.45 | llu:AKJ09_01258 or chiz:HQ393_15120 | -
2,3,5-trichlorodienelactone lactonohydrolase | 2,3,5-Trichlorodienelactone + H2O => 2,3,5-Trichloromaleylacetate + H+ | cytosol | 3.1.1.45 | llu:AKJ09_01258 or chiz:HQ393_15120 | -
Protoanemonin lactonohydrolase | Protoanemonin + H2O <=> cis-Acetylacrylate + H+ | cytosol | 3.1.1.45 | llu:AKJ09_01258 or chiz:HQ393_15120 | -
rxn03706 | 4-Chlorocatechol + O2 => 5-Chloro-2-hydroxymuconic semialdehyde + H+ | cytosol | 1.13.11.2 | lmn:LM5578_0721 | -
26DICHDIOX-RXN | 2,6-Dichlorohydroquinone + H2O + O2 <=> 2-Chloromaleylacetate + 2 H+ + Cl- | cytosol | 1.13.11.- | pig:EGT29_02090 | -
rxn03560 | O2 + Quinol => 4-Hydroxymuconic semialdehyde + H+ | cytosol | 1.13.11.-, 1.13.11.66 | sphm:G432_21695 | -

Genes: pnp:IJ22_06970, llu:AKJ09_01258, chiz:HQ393_15120, lmn:LM5578_0721, pig:EGT29_02090, sphm:G432_21695